Cardiolipin Biosynthesis CL(a-13:0/i-16:0/a-17:0/i-15:0) (SMP0046607, PW047513)

Organism: Homo sapiens
Category: Disease

Description
Cardiolipin (CL) is an important component of the inner mitochondrial membrane where it constitutes about 20% of the total lipid composition. It is essential for the optimal function of numerous enzymes that are involved in mitochondrial energy metabolism. (Wikipedia) Cardiolipin biosynthesis occurs mainly in the mitochondria, but there also exists an alternative synthesis route for CDP-diacylglycerol that takes place in the endoplasmic reticulum. This second route may supplement this pathway. All membrane-localized enzymes are coloured dark green in the image. First, dihydroxyacetone phosphate (or glycerone phosphate) from glycolysis is used by the cytosolic enzyme glycerol-3-phosphate dehydrogenase [NAD(+)] to synthesize sn-glycerol 3-phosphate. Second, the mitochondrial outer membrane enzyme glycerol-3-phosphate acyltransferase esterifies an acyl-group to the sn-1 position of sn-glycerol 3-phosphate to form 1-acyl-sn-glycerol 3-phosphate (lysophosphatidic acid or LPA). Third, the enzyme 1-acyl-sn-glycerol-3-phosphate acyltransferase converts LPA into phosphatidic acid (PA or 1,2-diacyl-sn-glycerol 3-phosphate) by esterifying an acyl-group to the sn-2 position of the glycerol backbone. PA is then transferred to the inner mitochondrial membrane to continue cardiolipin synthesis. Fourth, magnesium-dependent phosphatidate cytidylyltransferase catalyzes the conversion of PA into CDP-diacylglycerol. Fifth, CDP-diacylglycerol--glycerol-3-phosphate 3-phosphatidyltransferase synthesizes phosphatidylglycerophosphate (PGP). Sixth, phosphatidylglycerophosphatase and protein-tyrosine phosphatase dephosphorylates PGP to form phosphatidylglycerol (PG). Last, cardiolipin synthase catalyzes the synthesis of cardiolipin by transferring a phosphatidyl group from a second CDP-diacylglycerol to PG. It requires a divalent metal cation cofactor. Newly synthesized cardiolipins undergo remodeling, a process carried out by the enzyme tafazzin. A mutated tafazzin gene disrupts this post-synthetic remodeling and causes Barth syndrome (BTHS), an X-linked human disease (PMID: 16973164). BTHS patients seem to lack acyl specificity and consequently, many potential cardiolipin species can exist (PMID: 16226238).

Reactions and transport
1. NADH + Dihydroxyacetone phosphate + Hydrogen Ion => NAD + Glycerol 3-phosphate; enzyme: Glycerol-3-phosphate dehydrogenase [NAD(+)], cytoplasmic (GPD1)
2. Anteisotridecanoyl-CoA + Glycerol 3-phosphate => Coenzyme A + LPA(a-13:0/0:0); enzyme: Glycerol-3-phosphate acyltransferase 1, mitochondrial (GPAM)
3. Isohexadecanoyl-CoA + LPA(a-13:0/0:0) => Coenzyme A + PA(a-13:0/i-16:0); enzyme: 1-acyl-sn-glycerol-3-phosphate acyltransferase epsilon (AGPAT5)
4. Cytidine triphosphate + PA(a-13:0/i-16:0) => CDP-DG(a-13:0/i-16:0) + Pyrophosphate; enzyme: Phosphatidate cytidylyltransferase 2 (CDS2); EC 2.7.7.41
5. CDP-DG(a-13:0/i-16:0) + Glycerol 3-phosphate => Cytidine monophosphate + PGP(a-13:0/i-16:0); enzyme: CDP-diacylglycerol--glycerol-3-phosphate 3-phosphatidyltransferase, mitochondrial (PGS1); EC 2.7.8.5
6. Water + PGP(a-13:0/i-16:0) => Phosphate + PG(a-13:0/i-16:0); enzyme: Phosphatidylglycerophosphatase and protein-tyrosine phosphatase 1 (PTPMT1)
7. CDP-DG(a-17:0/i-15:0) + PG(a-13:0/i-16:0) => Cytidine monophosphate + CL(a-13:0/i-16:0/a-17:0/i-15:0); enzyme: Cardiolipin synthase (CRLS1)

Linked pathways
Glycolysis via Dihydroxyacetone phosphate

Proteins
Phosphatidate cytidylyltransferase 2 (CDS2, O95674); Cardiolipin synthase (CRLS1, Q9UJA2); CDP-diacylglycerol--glycerol-3-phosphate 3-phosphatidyltransferase, mitochondrial (PGS1, Q32NB8); Glycerol-3-phosphate acyltransferase 1, mitochondrial (GPAM, Q9HCL2); Glycerol-3-phosphate dehydrogenase [NAD(+)], cytoplasmic (GPD1, P21695); Phosphatidylglycerophosphatase and protein-tyrosine phosphatase 1 (PTPMT1, Q8WUK0); 1-acyl-sn-glycerol-3-phosphate acyltransferase epsilon (AGPAT5, Q9NUQ2)

Metabolites
Anteisotridecanoyl-CoA; CDP-DG(a-13:0/i-16:0); CDP-DG(a-17:0/i-15:0); CL(a-13:0/i-16:0/a-17:0/i-15:0); Coenzyme A; Cytidine monophosphate; Cytidine triphosphate; Dihydroxyacetone phosphate; Glycerol 3-phosphate; Hydrogen Ion; Isohexadecanoyl-CoA; LPA(a-13:0/0:0); NAD; NADH; PA(a-13:0/i-16:0); PG(a-13:0/i-16:0); PGP(a-13:0/i-16:0); Phosphate; Pyrophosphate; Water

References
PMID 16678169, PMID 21173190, PMID 22409430, PMID 18238778, PMID 16460752, PMID 24549054, PMID 7772607, PMID 14702039, PMID 17974005